One subsystem of NT5076 (franciscozorrilla/melanie_screen_GEMs), a genome-scale metabolic model of an organism or community that the file does not name: 18 reactions and 15 genes.
The model file names no subsystems; reactions are grouped by the subsystem or pathway that their identifiers have in BiGG, VMH, KEGG or MetaCyc, so a group may be only a fragment of its pathway.

1. ATP synthase (four protons for one ATP) (periplasm), EC 3.6.3.14
   ADP [cytosol] + Phosphate [cytosol] + 4 H+ [periplasm] -> ATP [cytosol] + 3 H+ [cytosol] + H2O [cytosol]
   Genes: NZ_AAXA02000015_1_613 or NZ_AAXA02000015_1_615

2. Calcium transport via ABC system, EC 3.6.3.8
   ATP [cytosol] + H2O [cytosol] + Calcium [extracellular space] -> ADP [cytosol] + Calcium [cytosol] + H+ [cytosol] + Phosphate [cytosol]
   Genes: NZ_AAXA02000011_1_15

3. Cytochrome oxidase bd (ubiquinol-8: 2 protons) (periplasm)
   2 H+ [cytosol] + 0.5 O2 [cytosol] + Ubiquinol-8 [cytosol] -> H2O [cytosol] + Ubiquinone-8 [cytosol] + 2 H+ [periplasm]

4. Formate dehydrogenase (quinone-8: 2 protons), EC 1.2.2.1
   Formate [cytosol] + 3 H+ [cytosol] + Ubiquinone-8 [cytosol] -> CO2 [cytosol] + Ubiquinol-8 [cytosol] + 2 H+ [extracellular space]
   Genes: NZ_AAXA02000015_1_85

5. Formate dehydrogenase (quinone-8) (periplasm)
   2 H+ [cytosol] + Ubiquinone-8 [cytosol] + Formate [periplasm] -> Ubiquinol-8 [cytosol] + CO2 [periplasm] + H+ [periplasm]
   Genes: NZ_AAXA02000015_1_85

6. Formate dehydrogenase (quinone-8) (periplasm), EC 1.2.2.1
   2 H+ [cytosol] + Ubiquinone-8 [cytosol] + Formate [periplasm] -> CO2 [cytosol] + Ubiquinol-8 [cytosol] + H+ [periplasm]
   Genes: NZ_AAXA02000015_1_85

7. Fumarate reductase
   Fumarate + Ubiquinol-8 -> Ubiquinone-8 + Succinate  (cytosol)

8. Nitrate reductase (Ubiquinol-8)
   2 H+ [cytosol] + Nitrate [cytosol] + Ubiquinol-8 [cytosol] -> H2O [cytosol] + Nitrite [cytosol] + Ubiquinone-8 [cytosol] + 2 H+ [extracellular space]

9. Succinate dehyrdogenase
   FADH2 + Ubiquinone-8 -> FAD + Ubiquinol-8  (cytosol)
   Genes: NZ_AAXA02000008_1_51 and NZ_AAXA02000008_1_52

10. Tetrathionate Dehydrogenase Demethylmenaquinol 8 periplasm
   2-Demethylmenaquinol 8 [cytosol] + Tetrathionate [periplasm] -> 2-Demethylmenaquinone 8 [cytosol] + 2 H+ [periplasm] + 2 Thiosulfate [periplasm]

11. Thioredoxin reductase (NADPH), EC 1.8.1.9
   H+ + NADPH + Oxidized thioredoxin -> NADP+ + Reduced thioredoxin  (cytosol)
   Genes: NZ_AAXA02000005_1_20 or NZ_AAXA02000005_1_21 or NZ_AAXA02000006_1_13 or NZ_AAXA02000015_1_5 or NZ_AAXA02000015_1_607 or NZ_AAXA02000015_1_718

12. Formate Dehydrogenase (menaquinone-8: 2 protons), EC 1.2.2.1
   Formate [cytosol] + 3 H+ [cytosol] + Menaquinone 8 [cytosol] -> CO2 [cytosol] + Menaquinol 8 [cytosol] + 2 H+ [extracellular space]
   Genes: NZ_AAXA02000015_1_85

13. Trimethylamine N-oxide reductase (menaquinol 8)
   Menaquinol 8 [cytosol] + H+ [extracellular space] + Trimethylamine N-oxide [extracellular space] -> Menaquinone 8 [cytosol] + H2O [extracellular space] + Trimethylamine [extracellular space]

14. Formate Dehydrogenase (menaquinone-8) (periplasm)
   2 H+ [cytosol] + Menaquinone 8 [cytosol] + Formate [periplasm] -> Menaquinol 8 [cytosol] + CO2 [periplasm] + H+ [periplasm]
   Genes: NZ_AAXA02000015_1_85

15. Formate Dehydrogenase (menaquinone-8) (periplasm), EC 1.2.2.1
   2 H+ [cytosol] + Menaquinone 8 [cytosol] + Formate [periplasm] -> CO2 [cytosol] + Menaquinol 8 [cytosol] + H+ [periplasm]
   Genes: NZ_AAXA02000015_1_85

16. NADH dehydrogenase (menaquinone-8 & 0 protons)
   H+ + Menaquinone 8 + NADH -> Menaquinol 8 + NAD+  (cytosol)
   Genes: NZ_AAXA02000014_1_267

17. NADH dehydrogenase (menaquinone-8 & 3 protons) (periplasm), EC 1.6.5.3
   4 H+ [cytosol] + Menaquinone 8 [cytosol] + NADH [cytosol] -> Menaquinol 8 [cytosol] + NAD+ [cytosol] + 3 H+ [periplasm]
   Genes: NZ_AAXA02000012_1_101

18. NADPH Quinone Reductase (Menaquinone-8)
   H+ + Menaquinone 8 + NADPH -> Menaquinol 8 + NADP+  (cytosol)
   Genes: NZ_AAXA02000014_1_267 or (NZ_AAXA02000012_1_101 and NZ_AAXA02000012_1_96)

Genes: NZ_AAXA02000015_1_613, NZ_AAXA02000015_1_615, NZ_AAXA02000011_1_15, NZ_AAXA02000015_1_85, NZ_AAXA02000014_1_267, NZ_AAXA02000012_1_101, NZ_AAXA02000012_1_96, NZ_AAXA02000008_1_51, NZ_AAXA02000008_1_52, NZ_AAXA02000005_1_20, NZ_AAXA02000005_1_21, NZ_AAXA02000006_1_13, NZ_AAXA02000015_1_5, NZ_AAXA02000015_1_607, NZ_AAXA02000015_1_718

Subsystem: Oxidative Phosphorylation